One subsystem of A_bin.23 (SizheQiu/OralMicroIX), a genome-scale metabolic model of an organism or community that the file does not name: 9 reactions and 1 gene.
The model file names no subsystems; reactions are grouped by the subsystem or pathway that their identifiers have in BiGG, VMH, KEGG or MetaCyc, so a group may be only a fragment of its pathway.

1. L-arginine transport via ABC system, EC 3.6.3.21
   L-Arginine [extracellular space] + ATP [cytosol] + H2O [cytosol] -> ADP [cytosol] + L-Arginine [cytosol] + H+ [cytosol] + Phosphate [cytosol]
   Genes: k141_2237765_length_1816_cov_8_9988_1

2. L-asparagine transport via ABC system
   L-Asparagine [extracellular space] + ATP [cytosol] + H2O [cytosol] -> ADP [cytosol] + L-Asparagine [cytosol] + H+ [cytosol] + Phosphate [cytosol]
   Genes: k141_2237765_length_1816_cov_8_9988_1

3. Glycine transport via ABC system
   ATP [cytosol] + Glycine [extracellular space] + H2O [cytosol] -> ADP [cytosol] + Glycine [cytosol] + H+ [cytosol] + Phosphate [cytosol]
   Genes: k141_2237765_length_1816_cov_8_9988_1

4. L-lysine transport via ABC system, EC 3.6.3.21
   ATP [cytosol] + H2O [cytosol] + L-Lysine [extracellular space] -> ADP [cytosol] + H+ [cytosol] + L-Lysine [cytosol] + Phosphate [cytosol]
   Genes: k141_2237765_length_1816_cov_8_9988_1

5. PHEabc
   ATP [cytosol] + H2O [cytosol] + L-Phenylalanine [extracellular space] -> ADP [cytosol] + H+ [cytosol] + L-Phenylalanine [cytosol] + Phosphate [cytosol]
   Genes: k141_2237765_length_1816_cov_8_9988_1

6. L-serine transport via ABC system
   ATP [cytosol] + H2O [cytosol] + L-Serine [extracellular space] -> ADP [cytosol] + H+ [cytosol] + Phosphate [cytosol] + L-Serine [cytosol]
   Genes: k141_2237765_length_1816_cov_8_9988_1

7. L-threonine transport via ABC system
   ATP [cytosol] + H2O [cytosol] + L-Threonine [extracellular space] -> ADP [cytosol] + H+ [cytosol] + Phosphate [cytosol] + L-Threonine [cytosol]
   Genes: k141_2237765_length_1816_cov_8_9988_1

8. TRPabc
   ATP [cytosol] + H2O [cytosol] + L-Tryptophan [extracellular space] -> ADP [cytosol] + H+ [cytosol] + Phosphate [cytosol] + L-Tryptophan [cytosol]
   Genes: k141_2237765_length_1816_cov_8_9988_1

9. TYRabc
   ATP [cytosol] + H2O [cytosol] + L-Tyrosine [extracellular space] -> ADP [cytosol] + H+ [cytosol] + Phosphate [cytosol] + L-Tyrosine [cytosol]
   Genes: k141_2237765_length_1816_cov_8_9988_1

Subsystem: ATP-driven transport